bin1 (pavan-kumar-s/community_modelling): C4 photosynthetic carbon assimilation cycle, NADP-ME type
Organism: an organism or community that the file does not name
4 reactions and 6 genes.

1. (S)-Malate:NADP+ oxidoreductase(oxaloacetate-decarboxylating) (rxn00161_c0), EC 1.1.1.40
   NADP + L-Malate => CO2 + Pyruvate + NADPH  (cytosol)
   Genes: NODE_17_27808_26600

2. ATP:pyruvate,phosphate phosphotransferase (rxn00151_c0), EC 2.7.9.1
   Phosphate + Pyruvate + ATP => PPi + 2 H+ + AMP + Phosphoenolpyruvate  (cytosol)

3. phosphate:oxaloacetate carboxy-lyase (adding phosphate;phosphoenolpyruvate-forming) (rxn00251_c0), EC 4.1.1.31
   H2O + CO2 + Phosphoenolpyruvate => Phosphate + H+ + Oxaloacetate  (cytosol)
   Genes: NODE_35_12789_15437

4. oxaloacetate carboxy-lyase (pyruvate-forming) (rxn00162_c0), EC 1.1.1.38
   H+ + Oxaloacetate => CO2 + Pyruvate  (cytosol)
   Genes: (NODE_1_434361_434999 and NODE_5_179069_177306 and NODE_5_177287_176052) or NODE_1_979317_977623 or NODE_17_27808_26600

Genes: NODE_17_27808_26600, NODE_1_434361_434999, NODE_5_179069_177306, NODE_5_177287_176052, NODE_1_979317_977623, NODE_35_12789_15437